Organism: Bos taurus
Category: Metabolite Pathway / Metabolic
Propagated by homology from SMP0016465

Reactions among these elements
1. Dihydroxyacetone phosphate + NADH => Glycerol 3-phosphate + NAD; enzyme: Glycerol-3-phosphate dehydrogenase [NAD(+)], cytoplasmic (GPD1)
2. Tetradecanoyl-CoA  + Glycerol 3-phosphate => Coenzyme A + LysoPA(14:0/0:0); enzyme: Glycerol-3-phosphate acyltransferase (GNPAT), glycerol-3-phosphate acyltransferase
3. LysoPA(14:0/0:0) + Oleoyl-CoA => Coenzyme A + PA(14:0/18:1(9Z)); enzyme: 1-Acyl-sn-glycerol-3-phosphate acyltransferase (AGPAT1)
4. PA(14:0/18:1(9Z)) + Water => DG(14:0/18:1(9Z)/0:0) + Phosphate; enzyme: Phosphatidate phosphatase
5. DG(14:0/18:1(9Z)/0:0) + Pentadecanoyl-CoA => TG(14:0/18:1(9Z)/15:0) + Coenzyme A; enzyme: Diacylglycerol O-acyltransferase

Proteins
Glycerol-3-phosphate dehydrogenase [NAD(+)], cytoplasmic (GPD1, Q5EA88)

Metabolites
Coenzyme A; DG(14:0/18:1(9Z)/0:0); Dihydroxyacetone phosphate; Glycerol 3-phosphate; Hydrogen Ion; LysoPA(14:0/0:0); NAD; NADH; Oleoyl-CoA; PA(14:0/18:1(9Z)); Pentadecanoyl-CoA; Phosphate; Tetradecanoyl-CoA ; TG(14:0/18:1(9Z)/15:0); Water

Description
A triglyceride (TG, triacylglycerol, TAG, or triacylglyceride) is an ester derived from glycerol and three fatty acids. Triglycerides are the main constituents of body fat in humans and other animals, as well as vegetable fat. They are also present in the blood to enable the bidirectional transference of adipose fat and blood glucose from the liver, and are a major component of human skin oils. (Wikipedia) De novo biosynthesis of triglycerides is also known as the phosphatidic acid pathway, and it is mainly associated with the liver and adipose tissue. All membrane-localized enzymes are coloured dark green in the image. First, dihydroxyacetone phosphate (or glycerone phosphate) from glycolysis is used by the cytosolic enzyme glycerol-3-phosphate dehydrogenase [NAD(+)] to synthesize sn-glycerol 3-phosphate. Second, the mitochondrial outer membrane enzyme glycerol-3-phosphate acyltransferase esterifies an acyl-group to the sn-1 position of sn-glycerol 3-phosphate to form 1-acyl-sn-glycerol 3-phosphate (lysophosphatidic acid or LPA). The next three steps are localized to the endoplasmic reticulum membrane. The enzyme 1-acyl-sn-glycerol-3-phosphate acyltransferase converts LPA into phosphatidic acid (1,2-diacyl-sn-glycerol 3-phosphate) by esterifying an acyl-group to the sn-2 position of the glycerol backbone. Next, magnesium-dependent phosphatidate phosphatase catalyzes the conversion of phosphatidic acid into diacylglycerol. Last, the enzyme diacylglycerol O-acyltransferase synthesizes triacylglycerol from diacylglycerol and a fatty acyl-CoA.

References
PMID 16305752, PMID 16276094, PMID 11860120, PMID 19393038, PMID 11827942, PMID 12077321

Pathway: De Novo Triacylglycerol Biosynthesis TG(14:0/18:1(9Z)/15:0) (SMP0151144)